AGORA2 Prevotella denticola F0289: Nucleotide interconversion
Organism: Prevotella denticola F0289
59 reactions and 32 genes.
Reactions are grouped by the subsystem they have in other AGORA2 strains.

1. 2,3-Cyclic UMP 3-nucleotidohydrolase, EC 3.1.4.16
   2,3-cyclic UMP(1-) + Water → 3-UMP(2-) + proton  (cytoplasm)
   Genes: g.3366.peg.80

2. 2,3-Cyclic CMP 3-nucleotidohydrolase, EC 3.1.4.16
   2,3-Cyclic CMP + Water → 3-cmp + proton  (cytoplasm)
   Genes: g.3366.peg.80

3. 2,3-Cyclic AMP 3-nucleotidohydrolase, EC 3.1.4.16
   2,3-Cyclic AMP + Water → 3-AMP(2-) + proton  (cytoplasm)
   Genes: g.3366.peg.80

4. 2,3-Cyclic GMP 3-nucleotidohydrolase, EC 3.1.4.16
   2,3-Cyclic GMP + Water → 3-GMP + proton  (cytoplasm)
   Genes: g.3366.peg.80

5. deoxycytidine kinase, EC 2.7.1.74
   ATP + Deoxycytidine ⇌ ADP + dCMP + proton  (cytoplasm)

6. Cytidylate Kinase (dCMP), EC 2.7.4.13, 2.7.4.14, 2.7.4.25
   ATP + dCMP ⇌ ADP + dCDP  (cytoplasm)
   Genes: g.3366.peg.1086 or g.3366.peg.372

7. adenylate kinase (dCTP)
   AMP + dCTP ⇌ ADP + dCDP  (cytoplasm)
   Genes: 767031.3.50_17.peg

8. Adenylate Kinase, EC 2.7.4.3
   AMP + ATP ⇌ 2 ADP  (cytoplasm)
   Genes: 767031.3.50_17.peg

9. adenylate kinase (dTTP)
   AMP + dTTP ⇌ ADP + dTDP  (cytoplasm)
   Genes: 767031.3.50_17.peg

10. Adentylate Kinase (GTP), EC 2.7.4.10, 2.7.4.4
   AMP + GTP ⇌ ADP + GDP  (cytoplasm)
   Genes: 767031.3.50_17.peg

11. Adenylate Cyclase, EC 4.6.1.1
   ATP → 3,5-cyclic AMP(1-) + Diphosphate  (cytoplasm)
   Genes: g.3366.peg.2027 or g.3366.peg.2027

12. ADPribose Diphosphatase, EC 3.6.1.13
   ADPribose + Water → AMP + 2 proton + alpha-D-Ribose 5-phosphate  (cytoplasm)
   Genes: g.3366.peg.582

13. Adenylosuccinate Synthase, EC 6.3.4.4
   L-aspartate + GTP + IMP → N6-(1,2-Dicarboxyethyl)-AMP + GDP + 2 proton + hydrogenphosphate  (cytoplasm)
   Genes: 767031.3.1177.peg

14. 3, 5-Bisphosphate Nucleotidase, EC 3.1.3.7, 3.1.3.97
   Water + adenosine 3,5-bismonophosphate(4-) → AMP + hydrogenphosphate  (cytoplasm)

15. CTP Synthase (NH3), EC 6.3.4.2
   ATP + Ammonium + UTP → ADP + CTP + 2 proton + hydrogenphosphate  (cytoplasm)
   Genes: g.3366.peg.1470

16. adenylate kinase (CTP)
   AMP + CTP ⇌ ADP + CDP  (cytoplasm)
   Genes: 767031.3.50_17.peg

17. Cytidylate Kinase (CMP), EC 2.7.4.14, 2.7.4.25
   ATP + CMP ⇌ ADP + CDP  (cytoplasm)
   Genes: g.3366.peg.372 or g.3366.peg.1086

18. Ribonucleoside-Diphosphate Reductase (CDP), EC 1.17.4.1
   CDP + Reduced thioredoxin → dCDP + Water + Oxidized thioredoxin  (cytoplasm)
   Genes: g.3366.peg.2406 or g.3366.peg.2354

19. ribonucleoside-triphosphate reductase (CTP), EC 1.17.4.2
   CTP + Reduced thioredoxin → dCTP + Water + Oxidized thioredoxin  (cytoplasm)
   Genes: g.3366.peg.640

20. ATPcytidine 5-Phosphotransferase, EC 2.7.1.213, 2.7.1.48
   ATP + Cytidine → ADP + CMP + proton  (cytoplasm)
   Genes: g.3366.peg.2368 or g.3366.peg.153

21. cytidine kinase (GTP), EC 2.7.1.213, 2.7.1.48
   Cytidine + GTP → CMP + GDP + proton  (cytoplasm)
   Genes: g.3366.peg.2368 or g.3366.peg.153

22. ITPcytidine 5-phosphotransferase, EC 2.7.4.14
   Cytidine + ITP(3-) → CMP + proton + IDP(3-)  (cytoplasm)
   Genes: g.3366.peg.1086 or g.3366.peg.372

23. UTPcytidine 5-phosphotransferase, EC 2.7.1.48
   Cytidine + UTP → CMP + proton + UDP  (cytoplasm)
   Genes: g.3366.peg.153 or g.3366.peg.2368

24. Deoxyuridine Kinase (ATP:Deoxyuridine), EC 2.7.1.145, 2.7.1.21
   ATP + Deoxyuridine → ADP + dUMP + proton  (cytoplasm)
   Genes: g.3366.peg.1967

25. Thymidylate Synthase, EC 2.1.1.45
   dUMP + 5,10-Methylenetetrahydrofolate → 7,8-Dihydrofolate + dTMP  (cytoplasm)
   Genes: 767031.3.1211_20.peg

26. DTMP Kinase, EC 2.7.4.12, 2.7.4.13, 2.7.4.9
   ATP + dTMP → ADP + dTDP  (cytoplasm)

27. ATP:dUMP Phosphotransferase, EC 3.2.1.18
   ATP + dUMP ⇌ ADP + dUDP  (cytoplasm)
   Genes: g.3366.peg.1824 or g.3366.peg.2015

28. adenylate kinase (dUTP)
   AMP + dUTP ⇌ ADP + dUDP  (cytoplasm)
   Genes: 767031.3.50_17.peg

29. Deoxyuridine Phosphorylase, EC 2.4.2.1, 2.4.2.2, 2.4.2.3, 2.4.2.4
   Deoxyuridine + hydrogenphosphate ⇌ 2-Deoxy-D-ribose 1-phosphate + uracil  (cytoplasm)
   Genes: g.3366.peg.364 or g.3366.peg.449

30. IMP Dehydrogenase, EC 1.1.1.205
   Water + IMP + Nicotinamide adenine dinucleotide → proton + Nicotinamide adenine dinucleotide - reduced + Xanthosine 5-phosphate  (cytoplasm)
   Genes: 767031.3.1460_19.peg

31. GMP Synthase, EC 6.3.5.2
   ATP + L-glutamine + Water + Xanthosine 5-phosphate → AMP + L-glutamate + GMP + 2 proton + Diphosphate  (cytoplasm)
   Genes: 767031.3.257_17.peg

32. Guanylate Kinase (GMP:ATP), EC 2.7.4.8
   ATP + GMP ⇌ ADP + GDP  (cytoplasm)
   Genes: g.3366.peg.2015 or g.3366.peg.2015

33. guanylate kinase (GMPdATP), EC 2.7.4.8
   dATP + GMP ⇌ dADP + GDP  (cytoplasm)
   Genes: g.3366.peg.2015

34. adenylate kinase (dATP)
   AMP + dATP ⇌ ADP + dADP  (cytoplasm)
   Genes: 767031.3.50_17.peg

35. ATP:AMP Phosphotransferase Ec:2.7.4.11
   ATP + dAMP(2-) ⇌ ADP + dADP  (cytoplasm)
   Genes: g.3366.peg.1830 or g.3366.peg.1689

36. 5-Nucleotidase (GMP), EC 3.1.3.5
   GMP + Water → Guanosine + hydrogenphosphate  (cytoplasm)
   Genes: g.3366.peg.1382 or g.3366.peg.80 or g.3366.peg.1180

37. 5-Nucleotidase (XMP), EC 3.1.3.5
   Water + Xanthosine 5-phosphate → hydrogenphosphate + xanthosine  (cytoplasm)
   Genes: g.3366.peg.1180 or g.3366.peg.1382 or g.3366.peg.80

38. Purine-Nucleoside Phosphorylase (Xanthosine), EC 2.4.2.-, 2.4.2.1
   hydrogenphosphate + xanthosine ⇌ alpha-D-Ribose 1-phosphate + Xanthine  (cytoplasm)
   Genes: g.3366.peg.449 or g.3366.peg.364

39. Purine-Nucleoside Phosphorylase (Adenosine), EC 2.4.2.1
   Adenosine + hydrogenphosphate ⇌ Adenine + alpha-D-Ribose 1-phosphate  (cytoplasm)
   Genes: g.3366.peg.449 or g.3366.peg.364

40. 5-Nucleotidase (AMP), EC 3.1.3.5
   AMP + Water → Adenosine + hydrogenphosphate  (cytoplasm)
   Genes: g.3366.peg.1180 or g.3366.peg.80 or g.3366.peg.1382

41. Adenosine Kinase, EC 2.7.1.20, 2.7.1.74
   Adenosine + ATP → ADP + AMP + proton  (cytoplasm)
   Genes: g.3366.peg.96

42. guanosine-3,5-bis(diphosphate) 3-diphosphatase, EC 3.1.7.2
   Water + Guanosine 3,5-bis(diphosphate) → GDP + Diphosphate  (cytoplasm)
   Genes: g.3366.peg.69

43. Ribonucleoside-Diphosphate Reductase (ADP), EC 1.17.4.1
   ADP + Reduced thioredoxin → dADP + Water + Oxidized thioredoxin  (cytoplasm)
   Genes: g.3366.peg.2406 or g.3366.peg.2354

44. Ribonucleoside-Diphosphate Reductase (GDP), EC 1.17.4.1
   GDP + Reduced thioredoxin → dGDP + Water + Oxidized thioredoxin  (cytoplasm)
   Genes: g.3366.peg.2406 or g.3366.peg.2354

45. adenylate kinase (dGTP)
   AMP + dGTP ⇌ ADP + dGDP  (cytoplasm)
   Genes: 767031.3.50_17.peg

46. Deoxyguanylate Kinase (dGMP:ATP), EC 2.7.4.12, 2.7.4.13, 2.7.4.8
   ATP + dGMP ⇌ ADP + dGDP  (cytoplasm)
   Genes: g.3366.peg.2015 or g.3366.peg.2015

47. Ribonucleoside-Diphosphate Reductase (UDP), EC 1.17.4.1
   Reduced thioredoxin + UDP → dUDP + Water + Oxidized thioredoxin  (cytoplasm)
   Genes: g.3366.peg.2406 or g.3366.peg.2354

48. ribonucleoside-triphosphate reductase (ATP), EC 1.17.4.2
   ATP + Reduced thioredoxin → dATP + Water + Oxidized thioredoxin  (cytoplasm)
   Genes: g.3366.peg.640

49. ribonucleoside-triphosphate reductase (GTP), EC 1.17.4.2
   GTP + Reduced thioredoxin → dGTP + Water + Oxidized thioredoxin  (cytoplasm)
   Genes: g.3366.peg.640

50. Nucleoside triphosphate tripolyhydrolase, EC 3.1.5.1
   dGTP + Water → Deoxyguanosine + triphosphate(5-)  (cytoplasm)
   Genes: g.3366.peg.1486 or g.3366.peg.1414

51. ATP:Deoxyguanosine 5-Phosphotransferase, EC 2.7.1.113
   ATP + Deoxyguanosine → ADP + dGMP + proton  (cytoplasm)
   Genes: ((g.3366.peg.95 or g.3366.peg.234) and (g.3366.peg.95 or g.3366.peg.234)) or g.3366.peg.95 or g.3366.peg.234

52. 5-Nucleotidase (dGMP), EC 3.1.3.5, 3.1.3.89
   dGMP + Water → Deoxyguanosine + hydrogenphosphate  (cytoplasm)
   Genes: g.3366.peg.80 or g.3366.peg.1382 or g.3366.peg.1180

53. adenylate kinase (Inorganic triphosphate), EC 2.7.4.3
   AMP + triphosphate(5-) ⇌ ADP + Diphosphate  (cytoplasm)
   Genes: g.3366.peg.1830

54. ribonucleoside-triphosphate reductase (UTP), EC 1.17.4.2
   Reduced thioredoxin + UTP → dUTP + Water + Oxidized thioredoxin  (cytoplasm)
   Genes: g.3366.peg.640

55. Thymidine Kinase (ATP:Thymidine), EC 2.7.1.145, 2.7.1.21
   ATP + Thymidine → ADP + dTMP + proton  (cytoplasm)
   Genes: g.3366.peg.1967

56. UMP Kinase, EC 2.7.4.14, 2.7.4.22, 2.7.4.4
   ATP + UMP ⇌ ADP + UDP  (cytoplasm)
   Genes: 767031.3.peg.226

57. Uridine triphosphate:AMP phosphotransferase, EC 2.7.4.10
   AMP + UTP ⇌ ADP + UDP  (cytoplasm)
   Genes: 767031.3.50_17.peg

58. Deoxyadenosine Kinase, EC 2.7.1.145, 2.7.1.74, 2.7.1.76
   ATP + 2-deoxyadenosine → ADP + dAMP(2-) + proton  (cytoplasm)
   Genes: (g.3366.peg.234 or g.3366.peg.95) and (g.3366.peg.234 or g.3366.peg.95)

59. 5-Nucleotidase (dAMP), EC 3.1.3.5, 3.1.3.89
   dAMP(2-) + Water → 2-deoxyadenosine + hydrogenphosphate  (cytoplasm)
   Genes: g.3366.peg.1382 or g.3366.peg.80 or g.3366.peg.1180